Nitrogen metabolism in an organism or community that the file does not name
Subsystem of Psychrobacter_sp_A1_bc48_testmultiplegenomes (TheMEMOLab/SalmonMicrobialGenomeAtlas_SMGA), a genome-scale metabolic model of an organism or community that the file does not name. It holds 4 reactions and 5 genes.
The model file names no subsystems; reactions are grouped by the subsystem or pathway that their identifiers have in BiGG, VMH, KEGG or MetaCyc, so a group may be only a fragment of its pathway.

1. carbonate hydro lyase carbon dioxide forming (R_rxn00102), EC 4.2.1.1
   H+ + Bicarbonate ⇌ H2O + CO2  (cytosol)
   Genes: Psychrobacter_sp._A1_bc48__testmultiplegenomes.RAST.CDS.543

2. NIRBD RXNc (R_rxn00568), EC 1.6.6.-, 1.7.1.15, 1.7.1.4
   5 H+ + 3 NADH + Nitrite → 2 H2O + Ammonium + 3 NAD+  (cytosol)
   Genes: Psychrobacter_sp._A1_bc48__testmultiplegenomes.RAST.CDS.1898 and Psychrobacter_sp._A1_bc48__testmultiplegenomes.RAST.CDS.1893 and (Psychrobacter_sp._A1_bc48__testmultiplegenomes.RAST.CDS.1897 or Psychrobacter_sp._A1_bc48__testmultiplegenomes.RAST.CDS.1894)

3. Nitrite reductase NADPH (R_rxn00569), EC 1.7.1.4
   5 H+ + 3 NADPH + Nitrite → 2 H2O + Ammonium + 3 NADP+  (cytosol)
   Genes: Psychrobacter_sp._A1_bc48__testmultiplegenomes.RAST.CDS.1898 or (Psychrobacter_sp._A1_bc48__testmultiplegenomes.RAST.CDS.1897 or Psychrobacter_sp._A1_bc48__testmultiplegenomes.RAST.CDS.1894)

4. carbamate hydro lyase (R_rxn05064), EC 3.5.1.110, 4.2.1.104
   2 H+ + cbmt → CO2 + Ammonium  (cytosol)
   Genes: unknown gene